Folate biosynthesis in an organism or community that the file does not name
Subsystem of M_xanthus_V4_efflux_P_Yeast (BondonMickael/M_xanthus-E_coli-Predation), a genome-scale metabolic model of an organism or community that the file does not name. It holds 19 reactions and 17 genes.
The model file names no subsystems; reactions are grouped by the subsystem or pathway that their identifiers have in BiGG, VMH, KEGG or MetaCyc, so a group may be only a fragment of its pathway.

- 7,8-Dihydroneopterin 3'-triphosphate + H2O -> Dihydroneopterin phosphate + 2 H+ + PPi in the cytosol. Dihydroneopterin triphosphate pyrophosphatase (EC 3.6.1.-, 3.6.1.67), encoded by MXAN_4215.
- 7,8-Dihydroneopterin 3'-triphosphate + H2O <-> 2,5-Diamino-6-(5'-triphosphoryl-3',4'-trihydroxy-2'-oxopentyl)- amino-4-oxopyrimidine in the cytosol. 2-Amino-4-hydroxy-6-(erythro-1,2,3-trihydroxypropyl) dihydropteridine triphosphate hydrolase [c] (EC 3.5.4.16), encoded by MXAN_2955.
- 2,5-Diaminopyrimidine nucleoside triphosphate <-> 2,5-Diamino-6-(5'-triphosphoryl-3',4'-trihydroxy-2'-oxopentyl)- amino-4-oxopyrimidine in the cytosol. 2,5-Diaminopyrimidine nucleoside triphosphate mutase [c] (EC 3.5.4.16), encoded by MXAN_2955.
- 7,8-Dihydroneopterin 3'-triphosphate + 3 H2O -> Dihydroneopterin + 3 H+ + 3 Phosphate in the cytosol. 2-Amino-4-hydroxy-6-(erythro-1,2,3-trihydroxypropyl) dihydropteridine triphosphate phosphohydrolase (alkaline optimum) [c] (EC 3.1.3.1), encoded by (MXAN_4457 and MXAN_1389) or MXAN_1389 or MXAN_1389.
- Dihydroneopterin <-> 6-hydroxymethyl dihydropterin + Glycolaldehyde in the cytosol. 2-amino-4-hydroxy-6-(D-erythro-1,2,3-trihydroxypropyl)-7,8-dihydropteridine glycolaldehyde-lyase [c] (EC 4.1.2.25), encoded by MXAN_4112 and MXAN_6878.
- 6-hydroxymethyl dihydropterin + ATP -> 2-Amino-4-hydroxy-6-hydroxymethyl-7-8-dihydropteridinediphosphate + AMP in the cytosol. ATP:2-amino-4-hydroxy-6-hydroxymethyl-7,8-dihydropteridine 6'-pyrophosphotransferase [c] (EC 2.7.6.3), encoded by MXAN_5925.
- 2-Amino-4-hydroxy-6-hydroxymethyl-7-8-dihydropteridinediphosphate + ABEE -> Dihydropteroate + H+ + PPi in the cytosol. 2-amino-4-hydroxy-6-hydroxymethyl-7,8-dihydropteridine-diphosphate:4-aminobenzoate 2-amino-4-hydroxydihydropteridine-6-methenyltransferase [c] (EC 2.5.1.15), encoded by MXAN_4353 or MXAN_5925.
- ABEE + 6-hydroxymethyl dihydropterin <-> Dihydropteroate + H2O in the cytosol. 2-amino-4-hydroxy-6-hydroxymethyl-7,8-dihydropteridine:4-aminobenzoate 2-amino-4-hydroxydihydropteridine-6-methenyltransferase [c] (EC 2.5.1.15), encoded by MXAN_4353 or MXAN_5925.
- ATP + Dihydropteroate + L-Glutamate -> ADP + Dihydrofolate + H+ + Phosphate in the cytosol. 7,8-dihydropteroate:L-glutamate ligase (ADP-forming) (EC 6.3.2.12, 6.3.2.17), encoded by MXAN_2705.
- Chorismate + L-Glutamine <-> ADC + L-Glutamate in the cytosol. chorismate:L-glutamine aminotransferase (EC 2.6.1.85), encoded by MXAN_1589 and MXAN_1590.
- ADC -> ABEE + H+ + Pyruvate in the cytosol. 4-amino-4-deoxychorismate pyruvate-lyase (EC 4.1.3.38), encoded by MXAN_1588.
- 10-Formyltetrahydrofolate + ATP + L-Glutamate -> 10-Formyl-THF-L-glutamate + ADP + H+ + Phosphate in the cytosol. 10-Formyltetrahydrofolate:L-glutamate ligase (ADP-forming) (EC 6.3.2.12, 6.3.2.17), encoded by MXAN_2705.
- ATP + L-Glutamate + Tetrahydrofolate <-> ADP + H+ + Phosphate + THF-L-glutamate in the cytosol. Tetrahydrofolate:L-glutamate gamma-ligase (ADP-forming) (EC 6.3.2.17), encoded by MXAN_2705.
- GTP + H2O -> Formamidopyrimidine nucleoside triphosphate in the cytosol. GTP 8,9-hydrolase [c] (EC 3.5.4.16), encoded by MXAN_2955.
- Formamidopyrimidine nucleoside triphosphate + H2O <-> 2,5-Diaminopyrimidine nucleoside triphosphate + Formate in the cytosol. formamidopyrimidine nucleoside triphosphate amidohydrolase [c] (EC 3.5.4.16), encoded by MXAN_2955.
- 2 NADP + Base Q <-> 3 H+ + 2 NADPH + 7-Cyano-7-deazaguanine in the cytosol. 7-aminomethyl-7-carbaguanine:NADP+ oxidoreductase [c] (EC 1.7.1.13), encoded by MXAN_6316.
- 7,8-Dihydroneopterin 3'-triphosphate + H2O <-> 6-Carboxy-5,6,7,8-tetrahydropterin + Acetaldehyde + H+ + Triphosphate in the cytosol. 7,8-dihydroneopterin 3'-triphosphate acetaldehyde-lyase (6-carboxy-5,6,7,8-tetrahydropterin and triphosphate-forming) [c] (EC 4.1.2.50), encoded by MXAN_6868 and MXAN_2834.
- 6-Carboxy-5,6,7,8-tetrahydropterin + H+ -> 7-Carboxy-7-carbaguanine + NH3 in the cytosol. 6-carboxy-5,6,7,8-tetrahydropterin ammonia-lyase (EC 4.3.99.3), encoded by MXAN_0478.
- 7-Carboxy-7-carbaguanine + ATP + NH3 -> ADP + H2O + H+ + Phosphate + 7-Cyano-7-deazaguanine in the cytosol. 7-carboxy-7-carbaguanine:ammonia ligase (ADP-forming) (EC 6.3.4.20), encoded by MXAN_6417.